One subsystem of AGORA2 Veillonella atypica KON, a genome-scale metabolic model of Veillonella atypica KON, version 2.01: 8 reactions and 13 genes.

1. Allulose 6-phosphate epimerase, EC 5.1.3, 5.1.3.-
   Allulose 6-phosphate <=> D-Fructose 6-phosphate  (cytosol)
   Genes: VAHSUH02_RS04320

2. ADP:D-fructose-6-phosphate 1-phosphotransferase
   ADP + D-Fructose 6-phosphate <=> AMP + D-Fructose 1,6-bisphosphate + proton  (cytosol)
   Genes: VAHSUH02_RS08845 or WP_038149045.1 or VAHSUH02_RS03240

3. D-Fructose 1-Phosphate D-Glyceraldehyde-3-Phosphate-Lyase, EC 4.1.2.13
   D-Fructose 1-phosphate <=> Dihydroxyacetone phosphate + D-Glyceraldehyde  (cytosol)
   Genes: VAHSUH02_RS06715

4. Triokinase, EC 2.7.1.28
   ATP + D-Glyceraldehyde => ADP + Glyceraldehyde 3-phosphate + proton  (cytosol)
   Genes: VAHSUH02_RS03555

5. Fructose-2, 6-Bisphosphate 2-Phosphatase, EC 3.1.3.46
   beta-D-fructofuranose 2,6-bisphosphate(4-) + Water => D-Fructose 6-phosphate + hydrogenphosphate  (cytosol)
   Genes: WP_038148807.1

6. Fucokinase, EC 2.7.1.52
   ATP + L-fucose => ADP + L-Fucose 1-phosphate + proton  (cytosol)
   Genes: WP_005384022.1 or VAHSUH02_RS01565

7. salicylaldehyde:NAD+ oxidoreductase
   Water + Nicotinamide adenine dinucleotide + Salicylaldehyde <=> 2 proton + Nicotinamide adenine dinucleotide - reduced + Salicylic acid, o-Hydroxybenzoic acid  (cytosol)
   Genes: VAHSUH02_RS05565 or WP_005383345.1

8. xylose isomerase, EC 5.3.1.5
   D-glucose <=> D-Fructose  (cytosol)
   Genes: WP_005384260.1 or VAHSUH02_RS04200

Genes: VAHSUH02_RS08845, WP_038149045.1, VAHSUH02_RS03240, VAHSUH02_RS04320, VAHSUH02_RS06715, WP_038148807.1, WP_005384022.1, VAHSUH02_RS01565, VAHSUH02_RS05565, WP_005383345.1, VAHSUH02_RS03555, WP_005384260.1, VAHSUH02_RS04200

Subsystem: Fructose and mannose metabolism